Cardiolipin Biosynthesis CL(i-12:0/i-13:0/a-21:0/i-12:0)[rac] (SMP0495776)

Organism: Mus musculus
Category: Metabolite Pathway / Metabolic

Description:
Cardiolipin (CL) is an important component of the inner mitochondrial membrane where it constitutes about 20% of the total lipid composition. It is essential for the optimal function of numerous enzymes that are involved in mitochondrial energy metabolism (Wikipedia). Cardiolipin biosynthesis occurs mainly in the mitochondria, but there also exists an alternative synthesis route for CDP-diacylglycerol that takes place in the endoplasmic reticulum. This second route may supplement this pathway. All membrane-localized enzymes are coloured dark green in the image. First, dihydroxyacetone phosphate (or glycerone phosphate) from glycolysis is used by the cytosolic enzyme glycerol-3-phosphate dehydrogenase [NAD(+)] to synthesize sn-glycerol 3-phosphate. Second, the mitochondrial outer membrane enzyme glycerol-3-phosphate acyltransferase esterifies an acyl-group to the sn-1 position of sn-glycerol 3-phosphate to form 1-acyl-sn-glycerol 3-phosphate (lysophosphatidic acid or LPA). Third, the enzyme 1-acyl-sn-glycerol-3-phosphate acyltransferase converts LPA into phosphatidic acid (PA or 1,2-diacyl-sn-glycerol 3-phosphate) by esterifying an acyl-group to the sn-2 position of the glycerol backbone. PA is then transferred to the inner mitochondrial membrane to continue cardiolipin synthesis. Fourth, magnesium-dependent phosphatidate cytidylyltransferase catalyzes the conversion of PA into CDP-diacylglycerol. Fifth, CDP-diacylglycerol--glycerol-3-phosphate 3-phosphatidyltransferase synthesizes phosphatidylglycerophosphate (PGP). Sixth, phosphatidylglycerophosphatase and protein-tyrosine phosphatase dephosphorylates PGP to form phosphatidylglycerol (PG). Last, cardiolipin synthase catalyzes the synthesis of cardiolipin by transferring a phosphatidyl group from a second CDP-diacylglycerol to PG. It requires a divalent metal cation cofactor.

Reactions among these elements:
1. Dihydroxyacetone phosphate + NADH => Glycerol 3-phosphate + NAD; catalyst: Glycerol-3-phosphate dehydrogenase [NAD(+)], cytoplasmic (Gpd1)
2. Isododecanoyl-CoA + Glycerol 3-phosphate => Coenzyme A + LysoPA(i-12:0/0:0); catalyst: Glycerol-3-phosphate acyltransferase
3. LysoPA(i-12:0/0:0) + Isotridecanoyl-CoA => PA(i-12:0/i-13:0) + Coenzyme A; catalyst: 1-Acyl-sn-glycerol-3-phosphate acyltransferase epsilon
4. Cytidine triphosphate + PA(i-12:0/i-13:0) => Pyrophosphate + CDP-DG(i-12:0/i-13:0); catalyst: Phosphatidate cytidylyltransferase 2
5. CDP-DG(i-12:0/i-13:0) + Glycerol 3-phosphate => PGP(i-12:0/i-13:0) + Cytidine monophosphate; catalyst: CDP-diacylglycerol--glycerol-3-phosphate 3-phosphatidyltransferase, mitochondrial

Proteins:
Glycerol-3-phosphate dehydrogenase [NAD(+)], cytoplasmic (Gpd1, P13707); Glycerol-3-phosphate dehydrogenase [NAD(+)], cytoplasmic (Gpd1, Q5DTS5); 1-Acyl-sn-glycerol-3-phosphate acyltransferase epsilon (Agpat5, Q9D1E8); 1-acyl-sn-glycerol-3-phosphate acyltransferase epsilon (Agpat5, Q8CGN6); Phosphatidate cytidylyltransferase 2 (Cds2, Q99L43); Phosphatidate cytidylyltransferase 2 (Cds2, Q6NSU1); CDP-diacylglycerol--glycerol-3-phosphate 3-phosphatidyltransferase, mitochondrial (Pgs1, Q8BHF7); CDP-diacylglycerol--glycerol-3-phosphate 3-phosphatidyltransferase, mitochondrial (Pgs1, Q8R4R7); Phosphatidylglycerophosphatase and protein-tyrosine phosphatase 1 (Ptpmt1, Q66GT5); Phosphatidylglycerophosphatase and protein-tyrosine phosphatase 1 (Ptpmt1, Q9D622); Glycerol-3-phosphate acyltransferase; Cardiolipin synthase

Genes in the diagram:
Gpam, Crls1

Metabolites:
CDP-DG(a-21:0/i-12:0); CDP-DG(i-12:0/i-13:0); Coenzyme A; Cytidine monophosphate; Cytidine triphosphate; Dihydroxyacetone phosphate; Glycerol 3-phosphate; Hydrogen Ion; Isododecanoyl-CoA; Isotridecanoyl-CoA; LysoPA(i-12:0/0:0); NAD; NADH; PA(i-12:0/i-13:0); PG(16:0/16:0); PGP(i-12:0/i-13:0); Phosphate; Pyrophosphate; Water

References:
PMID 3027100, PMID 3755721, PMID 3015943, PMID 1721057, PMID 16682971, PMID 16141072